One subsystem of KBase model GCF_000008025.1, a genome-scale metabolic model of Wolbachia endosymbiont of Drosophila melanogaster: 4 reactions and 6 genes.
The model file names no subsystems; reactions are grouped by the subsystem or pathway that their identifiers have in BiGG, VMH, KEGG or MetaCyc, so a group may be only a fragment of its pathway.

1. phosphate-transporting ATPase, EC 3.6.3.27, 3.A.1.7.-, 7.3.2.1
   H2O [cytosol] + ATP [cytosol] + Phosphate [extracellular space] <=> ADP [cytosol] + 2 Phosphate [cytosol] + H+ [cytosol]
   Genes: WD_RS01660 and WD_RS00900 and WD_RS01695 and WD_RS04625

2. zinc transport via ABC system, EC 3.A.1.15.-, 7.2.2.s
   H2O [cytosol] + ATP [cytosol] + Zn2+ [extracellular space] => ADP [cytosol] + Phosphate [cytosol] + Zn2+ [cytosol] + H+ [cytosol]
   Genes: WD_RS04225 and WD_RS04230

3. ATP phosphohydrolase (ferric-ion-transporting), EC 3.6.3.30, 7.2.2.e
   H2O [cytosol] + ATP [cytosol] + fe3 [extracellular space] => ADP [cytosol] + Phosphate [cytosol] + H+ [cytosol] + fe3 [cytosol]

4. Hydrogen sulfide oxidation
   Sulfate + H+ => 2 O2 + H2S  (cytosol)

Subsystem: Inorganic Ion Transport and Metabolism